EMBL GEMs Parasutterella excrementihominis YIT 11859: Cofactor and Prosthetic Group Biosynthesis
Organism: Parasutterella excrementihominis YIT 11859
115 reactions and 92 genes.
The model file names no subsystems; reactions are grouped by the subsystem or pathway that their identifiers have in BiGG, VMH, KEGG or MetaCyc, so a group may be only a fragment of its pathway.

1. 4-aminobenzoate synthase, EC 4.1.3.38
   4-amino-4-deoxychorismate → 4-Aminobenzoate + H+ + Pyruvate  (cytosol)
   Genes: mltG [WP_008864575_1]

2. Dihydropteroate synthase, EC 2.5.1.15
   4-Aminobenzoate + 6-hydroxymethyl-dihydropterin pyrophosphate → Dihydropteroate + Diphosphate  (cytosol)
   Genes: folP [WP_008863472_1]

3. Dihydrofolate synthase, EC 6.3.2.17
   ATP + Dihydropteroate + L-Glutamate → ADP + 7,8-Dihydrofolate + H+ + Phosphate  (cytosol)
   Genes: folC [WP_008864792_1]

4. Dihydrofolate reductase, EC 1.5.1.3
   7,8-Dihydrofolate + H+ + NADPH ⇌ NADP+ + 5,6,7,8-Tetrahydrofolate  (cytosol)
   Genes: HMPREF9439_RS02515 [WP_008811335_1]

5. 1-deoxy-D-xylulose 5-phosphate synthase, EC 2.2.1.7
   Glyceraldehyde 3-phosphate + H+ + Pyruvate → CO2 + 1-deoxy-D-xylulose 5-phosphate  (cytosol)
   Genes: dxs [WP_008811057_1] or HMPREF9439_RS00660 [WP_008863331_1]

6. 1-deoxy-D-xylulose reductoisomerase, EC 1.1.1.267
   1-deoxy-D-xylulose 5-phosphate + H+ + NADPH → 2-C-methyl-D-erythritol 4-phosphate + NADP+  (cytosol)
   Genes: HMPREF9439_RS00325 [WP_008863280_1]

7. 2-C-methyl-D-erythritol 4-phosphate cytidylyltransferase, EC 2.7.7.60
   2-C-methyl-D-erythritol 4-phosphate + CTP + H+ → 4-(cytidine 5'-diphospho)-2-C-methyl-D-erythritol + Diphosphate  (cytosol)
   Genes: ispD [WP_008864814_1]

8. 4-(cytidine 5'-diphospho)-2-C-methyl-D-erythritol kinase, EC 2.7.1.148
   4-(cytidine 5'-diphospho)-2-C-methyl-D-erythritol + ATP → 2-phospho-4-(cytidine 5'-diphospho)-2-C-methyl-D-erythritol + ADP + H+  (cytosol)
   Genes: ispE [WP_008863461_1]

9. 2-C-methyl-D-erythritol 2,4-cyclodiphosphate synthase, EC 4.6.1.12
   2-phospho-4-(cytidine 5'-diphospho)-2-C-methyl-D-erythritol → 2-C-methyl-D-erythritol 2,4-cyclodiphosphate + CMP  (cytosol)
   Genes: ispF [WP_008811044_1]

10. 2C-methyl-D-erythritol 2,4 cyclodiphosphate dehydratase
   2-C-methyl-D-erythritol 2,4-cyclodiphosphate + NADH → 1-hydroxy-2-methyl-2-(E)-butenyl 4-diphosphate + H2O + NAD+  (cytosol)
   Genes: ispG [WP_008811552_1]

11. 1-hydroxy-2-methyl-2-(E)-butenyl 4-diphosphate reductase (dmpp), EC 1.17.1.2
   H+ + 1-hydroxy-2-methyl-2-(E)-butenyl 4-diphosphate + NADH → Dimethylallyl diphosphate + H2O + NAD+  (cytosol)
   Genes: rpsA [WP_008810807_1] or ispH [WP_008811701_1]

12. Dimethylallyltranstransferase, EC 2.5.1.1
   Dimethylallyl diphosphate + Isopentenyl diphosphate → Geranyl diphosphate + Diphosphate  (cytosol)
   Genes: HMPREF9439_RS10275 [WP_008864806_1]

13. Geranyltranstransferase, EC 2.5.1.10
   Geranyl diphosphate + Isopentenyl diphosphate → Farnesyl diphosphate + Diphosphate  (cytosol)
   Genes: HMPREF9439_RS10275 [WP_008864806_1]

14. Octaprenyl pyrophosphate synthase, EC 2.5.1.90
   Farnesyl diphosphate + 5 Isopentenyl diphosphate → All-trans-Octaprenyl diphosphate + 5 Diphosphate  (cytosol)
   Genes: HMPREF9439_RS07380 [WP_008864373_1]

15. 1,4-dihydroxy-2-naphthoate octaprenyltransferase
   1,4-Dihydroxy-2-naphthoate + All-trans-Octaprenyl diphosphate → 2-Demethylmenaquinone 8 + CO2 + H+ + Diphosphate  (cytosol)
   Genes: menA [WP_008810331_1]

16. S-adenosylmethione:2-demethylmenaquinone methyltransferase
   2-Demethylmenaquinone 8 + S-Adenosyl-L-methionine → S-Adenosyl-L-homocysteine + H+ + Menaquinone 8  (cytosol)
   Genes: ubiE [WP_008865152_1]

17. L-aspartate oxidase
   L-Aspartate + Menaquinone 8 → H+ + Iminoaspartate + Menaquinol 8  (cytosol)
   Genes: HMPREF9439_RS04110 [WP_008863829_1]

18. Quinolinate synthase, EC 2.5.1.72
   Dihydroxyacetone phosphate + Iminoaspartate → 2 H2O + Phosphate + Quinolinate  (cytosol)

19. Nicotinate-nucleotide diphosphorylase (carboxylating), EC 2.4.2.19
   2 H+ + 5-Phospho-alpha-D-ribose 1-diphosphate + Quinolinate → CO2 + Nicotinate D-ribonucleotide + Diphosphate  (cytosol)
   Genes: modD [WP_008810909_1]

20. 1,4-dihydroxy-2-naphthoate octaprenyltransferase, EC 2.5.1.74
   1,4-Dihydroxy-2-naphthoate + H+ + All-trans-Octaprenyl diphosphate → 2-Demethylmenaquinol 8 + CO2 + Diphosphate  (cytosol)
   Genes: menA [WP_008810331_1]

21. S-adenosylmethione:2-demthylmenaquinole methyltransferase (menaquinone 8), EC 2.1.1.163
   2-Demethylmenaquinol 8 + S-Adenosyl-L-methionine → S-Adenosyl-L-homocysteine + H+ + Menaquinol 8  (cytosol)
   Genes: ubiE [WP_008865152_1]

22. Undecaprenyl diphosphate synthase, EC 2.5.1, 2.5.1.31, 2.5.1.
   Farnesyl diphosphate + 8 Isopentenyl diphosphate → 8 Diphosphate + Undecaprenyl diphosphate  (cytosol)
   Genes: uppS [WP_008863281_1]

23. Isopentenyl-diphosphate D-isomerase, EC 5.3.3.2
   Isopentenyl diphosphate ⇌ Dimethylallyl diphosphate  (cytosol)
   Genes: HMPREF9439_RS07140 [WP_008864335_1]

24. 1-hydroxy-2-methyl-2-(E)-butenyl 4-diphosphate reductase (ipdp), EC 1.17.1.2
   H+ + 1-hydroxy-2-methyl-2-(E)-butenyl 4-diphosphate + NADH → H2O + Isopentenyl diphosphate + NAD+  (cytosol)
   Genes: rpsA [WP_008810807_1] or ispH [WP_008811701_1]

25. Aspartate 1-decarboxylase, EC 4.1.1.15
   L-Aspartate + H+ → Beta-Alanine + CO2  (cytosol)
   Genes: panD [WP_008811851_1]

26. Pantothenate synthase, EC 6.3.2.1
   Beta-Alanine + ATP + (R)-Pantoate → AMP + H+ + (R)-Pantothenate + Diphosphate  (cytosol)
   Genes: panC [WP_008863691_1]

27. Pantothenate kinase, EC 2.7.1.33
   ATP + (R)-Pantothenate → D-4'-Phosphopantothenate + ADP + H+  (cytosol)
   Genes: HMPREF9439_RS12850 [WP_008810326_1]

28. Phosphopantothenate-cysteine ligase, EC 6.3.2.5
   D-4'-Phosphopantothenate + CTP + L-Cysteine → N-((R)-4-Phosphopantothenoyl)-L-cysteine + CMP + H+ + Diphosphate  (cytosol)
   Genes: coaBC [WP_008811691_1]

29. Phosphopantothenoylcysteine decarboxylase, EC 4.1.1.36
   N-((R)-4-Phosphopantothenoyl)-L-cysteine + H+ → CO2 + Pantetheine 4'-phosphate  (cytosol)
   Genes: coaBC [WP_008811691_1]

30. Pantetheine-phosphate adenylyltransferase, EC 2.7.7.3
   ATP + H+ + Pantetheine 4'-phosphate → Dephospho-CoA + Diphosphate  (cytosol)
   Genes: coaD [WP_008863442_1]

31. Dephospho-CoA kinase, EC 2.7.1.24
   ATP + Dephospho-CoA → ADP + CoA + H+  (cytosol)
   Genes: coaE [WP_008864867_1]

32. L-aspartate oxidase
   L-Aspartate + Ubiquinone-8 → H+ + Iminoaspartate + Ubiquinol-8  (cytosol)
   Genes: HMPREF9439_RS04110 [WP_008863829_1]

33. L-aspartate oxidase, EC 1.5.99
   L-Aspartate + Fumarate → H+ + Iminoaspartate + Succinate  (cytosol)
   Genes: HMPREF9439_RS04110 [WP_008863829_1] or HMPREF9439_RS04135 [WP_008863834_1]

34. L-aspartate oxidase, EC 1.4.3.16
   L-Aspartate + O2 → H+ + Hydrogen peroxide + Iminoaspartate  (cytosol)
   Genes: HMPREF9439_RS04110 [WP_008863829_1]

35. Biotin synthase, EC 2.8.1.6
   Dethiobiotin + 2 Sulfur ⇌ Biotin + Hydrogen sulfide  (cytosol)
   Genes: hydE [WP_008864724_1]

36. Cyclic pyranopterin monophosphate synthase, EC 4.1.99.18
   GTP + H2O → Cyclic pyranopterin monophosphate + Diphosphate  (cytosol)

37. Molybdopterin synthase
   Cyclic pyranopterin monophosphate + Cu2+ + 2 MoaD Protein with thiocarboxylate → 5 H+ + 2 MoaD Protein with carboxylate + Molybdopterin  (cytosol)
   Genes: moaD [WP_008810705_1] and moaE [WP_008811648_1]

38. Molybdopterin synthase sulfurylase
   ATP + H+ + MoaD Protein with carboxylate → MoaD Protein with bound AMP + Diphosphate  (cytosol)
   Genes: HMPREF9439_RS03285 [WP_008863697_1]

39. MoaD sulfuration (nadh, assumed)
   IscS with bound sulfur + MoaD Protein with bound AMP + NADH → AMP + IscS sulfur acceptor protein + MoaD Protein with thiocarboxylate + NAD+  (cytosol)
   Genes: moaD [WP_008810705_1] and HMPREF9439_RS07175 [WP_008864340_1]

40. ISC Cysteine desulfuration
   L-Cysteine + IscS sulfur acceptor protein → L-Alanine + IscS with bound sulfur  (cytosol)
   Genes: HMPREF9439_RS07175 [WP_008864340_1]

41. Alanine transaminase
   L-Alanine + Pyridoxal 5'-phosphate → Pyridoxamine 5'-phosphate + Pyruvate  (cytosol)
   Genes: glyA [WP_040603625_1]

42. Hypothetical enyme, EC 3.1.3.74
   H2O + Pyridoxamine 5'-phosphate → Phosphate + Pyridoxamine  (cytosol)

43. Pyridoxamine kinase, EC 2.7.1.35
   ATP + Pyridoxamine → ADP + H+ + Pyridoxamine 5'-phosphate  (cytosol)
   Genes: pdxY [WP_008863631_1]

44. Pyridoxamine 5'-phosphate oxidase, EC 1.4.3.5
   H2O + O2 + Pyridoxamine 5'-phosphate → Hydrogen peroxide + Ammonium + Pyridoxal 5'-phosphate  (cytosol)
   Genes: HMPREF9439_RS02470 [WP_008811325_1]

45. D-alanine transaminase
   D-Alanine + Pyridoxal 5'-phosphate → Pyridoxamine 5'-phosphate + Pyruvate  (cytosol)
   Genes: glyA [WP_040603625_1]

46. Pyridoxal 5-phosphate phosphatase, EC 3.1.3.74
   H2O + Pyridoxal 5'-phosphate → Phosphate + Pyridoxal  (cytosol)
   Genes: pdxY [WP_008863631_1]

47. Pyridoxal kinase, EC 2.7.1.35
   ATP + Pyridoxal → ADP + H+ + Pyridoxal 5'-phosphate  (cytosol)
   Genes: pdxY [WP_008863631_1]

48. ISC [2Fe-2S] regeneration
   [2Fe-1S] desulfurated iron-sulfur cluster + IscS with bound sulfur + IscU scaffold protein → 4 H+ + IscS sulfur acceptor protein + IscU with bound [2Fe-2S] cluster  (cytosol)
   Genes: iscU [WP_008811461_1] and HMPREF9439_RS07175 [WP_008864340_1]

49. ISC [2Fe-2S] Synthesis II
   FADH2 + 2 Fe2+ + 2 IscS with bound sulfur + IscU with bound [2Fe-2S] cluster → FAD + 6 H+ + 2 IscS sulfur acceptor protein + IscU with two bound [2Fe-2S] clusters  (cytosol)
   Genes: cyaY [WP_008810454_1] and iscU [WP_008811461_1] and HMPREF9439_RS07175 [WP_008864340_1]

50. ISC [4Fe-4S] Reduction
   FADH2 + 2 H+ + IscU with two bound [2Fe-2S] clusters → FAD + IscU with bound [4Fe-4S] cluster  (cytosol)
   Genes: iscU [WP_008811461_1]

51. ISC [4Fe-4S] Transfer
   4 H+ + IscU with bound [4Fe-4S] cluster → [4Fe-4S] iron-sulfur cluster + IscU scaffold protein  (cytosol)
   Genes: iscU [WP_008811461_1] and iscA [WP_008811462_1]

52. Lipoate synthase
   [4Fe-4S] iron-sulfur cluster + 2 S-Adenosyl-L-methionine + H+ + NAD+ + Octanoate (protein bound) → [2Fe-2S] iron-sulfur cluster + 2 5'-Deoxyadenosine + 2 Fe2+ + Lipoate (protein bound) + 2 L-Methionine + NADH  (cytosol)
   Genes: lipA [WP_008865169_1]

53. Biotin synthase
   [2Fe-2S] iron-sulfur cluster + S-Adenosyl-L-methionine + Dethiobiotin → [2Fe-1S] desulfurated iron-sulfur cluster + Biotin + 5'-Deoxyadenosine + H+ + L-Methionine  (cytosol)

54. 5'-deoxyadenosine nuclosidase
   5'-Deoxyadenosine + H2O → 5'-deoxyribose + Adenine  (cytosol)

55. Ferrochelatase, EC 4.99.1.1
   Fe2+ + Protoporphyrin → 2 H+ + Protoheme  (cytosol)
   Genes: hemH [WP_008863616_1]

56. ISC [2Fe-2S] Transfer
   4 H+ + IscU with bound [2Fe-2S] cluster → [2Fe-2S] iron-sulfur cluster + IscU scaffold protein  (cytosol)
   Genes: iscU [WP_008811461_1] and iscA [WP_008811462_1]

57. Molybdopterin adenylyltransferase, EC 2.7.7.75
   ATP + H+ + Molybdopterin → Adenylated molybdopterin + Diphosphate  (cytosol)
   Genes: mog [WP_008864965_1]

58. Bis-molybdenum cofactor synthase
   Molybdenum cofactor + Adenylated molybdopterin → AMP + Bis-molybdenum cofactor + Cu2+  (cytosol)
   Genes: HMPREF9439_RS08800 [WP_008810487_1] or moeA [WP_008864975_1]

59. Bis-molybdopterin guanine dinucleotide synthase (single GDP)
   Bis-molybdenum cofactor + GTP + H+ → Bis-molybdopterin mono-guanine dinucleotide + Diphosphate  (cytosol)
   Genes: WP_008864976.1 or (mobB [WP_008811646_1] and WP_008864976.1)

60. Bis-molybdopterin guanine dinucleotide synthase
   Bis-molybdopterin mono-guanine dinucleotide + GTP + H+ → Bis-molybdopterin guanine dinucleotide + Diphosphate  (cytosol)
   Genes: WP_008864976.1 or (mobB [WP_008811646_1] and WP_008864976.1)

61. Molybdenum cofactor synthase
   2 H+ + Molybdate + Adenylated molybdopterin → AMP + Cu2+ + H2O + Molybdenum cofactor  (cytosol)
   Genes: HMPREF9439_RS08800 [WP_008810487_1] or moeA [WP_008864975_1]

62. 3,4-Dihydroxy-2-butanone-4-phosphate synthase, EC 4.1.99.12
   D-Ribulose 5-phosphate → 3,4-dihydroxy-2-butanone 4-phosphate + Formate + H+  (cytosol)
   Genes: WP_008863826.1

63. Riboflavin synthase, EC 2.5.1.78
   4-(1-D-Ribitylamino)-5-aminouracil + 3,4-dihydroxy-2-butanone 4-phosphate → 6,7-Dimethyl-8-(1-D-ribityl)lumazine + 2 H2O + Phosphate  (cytosol)

64. Riboflavin synthase, EC 2.5.1.9
   2 6,7-Dimethyl-8-(1-D-ribityl)lumazine → 4-(1-D-Ribitylamino)-5-aminouracil + Riboflavin  (cytosol)
   Genes: HMPREF9439_RS10940 [WP_008812223_1]

65. Riboflavin kinase, EC 2.7.1.26
   ATP + Riboflavin → ADP + FMN + H+  (cytosol)
   Genes: HMPREF9439_RS10375 [WP_008864822_1]

66. FMN adenylyltransferase, EC 2.7.7.2
   ATP + FMN + H+ → FAD + Diphosphate  (cytosol)
   Genes: HMPREF9439_RS10375 [WP_008864822_1]

67. FAD reductase, EC 1.5.1.45
   FAD + H+ + NADH → FADH2 + NAD+  (cytosol)
   Genes: WP_008863517.1

68. GDP diphosphokinase, EC 2.7.6.5
   ATP + GDP → AMP + H+ + Guanosine 3',5'-bis(diphosphate)  (cytosol)
   Genes: HMPREF9439_RS07080 [WP_008811479_1] or HMPREF9439_RS01105 [WP_008863386_1]

69. Guanosine-3',5'-bis(diphosphate) 3'-diphosphatase, EC 3.1.7.2
   H2O + Guanosine 3',5'-bis(diphosphate) → GDP + Diphosphate  (cytosol)
   Genes: HMPREF9439_RS01105 [WP_008863386_1]

70. GTP cyclohydrolase I, EC 3.5.4.16
   GTP + H2O → 2-Amino-4-hydroxy-6-(erythro-1,2,3-trihydroxypropyl)dihydropteridine triphosphate + Formate + H+  (cytosol)
   Genes: queF [WP_008812003_1] or folE2 [WP_008865134_1]

71. Dihydroneopterin triphosphate pyrophosphatase, EC 3.6.1.67
   2-Amino-4-hydroxy-6-(erythro-1,2,3-trihydroxypropyl)dihydropteridine triphosphate + H2O → Dihydroneopterin monophosphate + H+ + Diphosphate  (cytosol)
   Genes: HMPREF9439_RS07355 [WP_008812160_1] or HMPREF9439_RS07925 [WP_008864464_1] or HMPREF9439_RS12505 [WP_008865137_1] or HMPREF9439_RS03520 [WP_087941991_1]

72. Dihydroneopterin monophosphate dephosphorylase, EC 3.6.1.-
   Dihydroneopterin monophosphate + H2O → Dihydroneopterin + Phosphate  (cytosol)
   Genes: HMPREF9439_RS07355 [WP_008812160_1] or HMPREF9439_RS05430 [WP_008864057_1] or HMPREF9439_RS12505 [WP_008865137_1] or HMPREF9439_RS03520 [WP_087941991_1]

73. Dihydroneopterin aldolase reversible, EC 4.1.2.25
   Dihydroneopterin ⇌ 6-hydroxymethyl dihydropterin + Glycolaldehyde  (cytosol)
   Genes: HMPREF9439_RS01420 [WP_008810242_1]

74. 6-hydroxymethyl-dihydropterin pyrophosphokinase, EC 2.7.6.3
   6-hydroxymethyl dihydropterin + ATP → 6-hydroxymethyl-dihydropterin pyrophosphate + AMP + H+  (cytosol)
   Genes: folK [WP_008863690_1]

75. GTP cyclohydrolase II (25drapp), EC 3.5.4.25
   GTP + 3 H2O → 2,5-Diamino-6-(ribosylamino)-4-(3H)-pyrimidinone 5'-phosphate + Formate + 2 H+ + Diphosphate  (cytosol)

76. Diaminohydroxyphosphoribosylaminopryrimidine deaminase (25drapp), EC 3.5.4.26
   2,5-Diamino-6-(ribosylamino)-4-(3H)-pyrimidinone 5'-phosphate + H+ + H2O → 5-Amino-6-(5'-phosphoribosylamino)uracil + Ammonium  (cytosol)
   Genes: ribD [WP_040603622_1]

77. 5-amino-6-(5-phosphoribosylamino)uracil reductase, EC 1.1.1.193
   5-Amino-6-(5'-phosphoribosylamino)uracil + H+ + NADPH → 5-Amino-6-(5'-phosphoribitylamino)uracil + NADP+  (cytosol)
   Genes: ribD [WP_040603622_1]

78. Pyrimidine phosphatase, EC 3.1.3.-
   5-Amino-6-(5'-phosphoribitylamino)uracil + H2O → 4-(1-D-Ribitylamino)-5-aminouracil + Phosphate  (cytosol)

79. GTP diphosphokinase, EC 2.7.6.5
   ATP + GTP → AMP + Guanosine 3'-diphosphate 5'-triphosphate + H+  (cytosol)
   Genes: HMPREF9439_RS07080 [WP_008811479_1]

80. Guanosine 3'-diphosphate 5'-triphosphate 3'-diphosphatase, EC 3.1.7.2
   Guanosine 3'-diphosphate 5'-triphosphate + H2O → GTP + Diphosphate  (cytosol)
   Genes: HMPREF9439_RS01105 [WP_008863386_1]

81. Guanosine-5'-triphosphate,3'-diphosphate diphosphatase, EC 3.6.1.40
   Guanosine 3'-diphosphate 5'-triphosphate + H2O → H+ + Phosphate + Guanosine 3',5'-bis(diphosphate)  (cytosol)
   Genes: HMPREF9439_RS01540 [WP_008863440_1]

82. Hydroxyethylthiazole kinase, EC 2.7.1.50
   4-Methyl-5-(2-hydroxyethyl)-thiazole + ATP → 4-Methyl-5-(2-phosphoethyl)-thiazole + ADP + H+  (cytosol)
   Genes: WP_008863517.1

83. Thiamine-phosphate diphosphorylase, EC 2.5.1.3
   2-Methyl-4-amino-5-hydroxymethylpyrimidine diphosphate + 4-Methyl-5-(2-phosphoethyl)-thiazole + H+ → Diphosphate + Thiamin monophosphate  (cytosol)
   Genes: thiE [WP_008863516_1]

84. Thiamine-phosphate kinase, EC 2.7.4.16
   ATP + Thiamin monophosphate → ADP + Thiamine diphosphate  (cytosol)
   Genes: thiL [WP_008864903_1]

85. Hydroxymethylpyrimidine kinase (ATP), EC 2.7.1.49
   4-Amino-5-hydroxymethyl-2-methylpyrimidine + ATP → 4-Amino-2-methyl-5-phosphomethylpyrimidine + ADP + H+  (cytosol)
   Genes: pdxY [WP_008863631_1] or thiD [WP_008865004_1]

86. Phosphomethylpyrimidine kinase, EC 2.7.4.7
   4-Amino-2-methyl-5-phosphomethylpyrimidine + ATP → 2-Methyl-4-amino-5-hydroxymethylpyrimidine diphosphate + ADP  (cytosol)
   Genes: thiD [WP_008865004_1]

87. Isochorismate synthase, EC 5.4.4.2
   Chorismate ⇌ Isochorismate  (cytosol)

88. Lipoyl(octanoyl) transferase
   H+ + Octanoyl-ACP (n-C8:0ACP) → Acyl carrier protein + Octanoate (protein bound)  (cytosol)
   Genes: lipB [WP_008810330_1]

89. 3-methyl-2-oxobutanoate hydroxymethyltransferase, EC 2.1.2.11
   3-Methyl-2-oxobutanoate + H2O + 5,10-Methylenetetrahydrofolate → 2-Dehydropantoate + 5,6,7,8-Tetrahydrofolate  (cytosol)
   Genes: panB [WP_008810692_1]

90. 2-dehydropantoate 2-reductase, EC 1.1.1.169
   2-Dehydropantoate + H+ + NADPH → NADP+ + (R)-Pantoate  (cytosol)
   Genes: ilvC [WP_008812043_1] or HMPREF9439_RS04335 [WP_008863870_1]

91. NAD diphosphatase, EC 3.6.1.9
   H2O + NAD+ → AMP + 2 H+ + NMN  (cytosol)
   Genes: ligA [WP_008812005_1]

92. Nicotinamide-nucleotide adenylyltransferase, EC 2.7.7.18
   ATP + H+ + NMN → NAD+ + Diphosphate  (cytosol)
   Genes: nadD [WP_008863641_1]

93. NAD kinase, EC 2.7.1.23
   ATP + NAD+ → ADP + H+ + NADP+  (cytosol)
   Genes: HMPREF9439_RS06655 [WP_008864252_1]

94. NAD nucleosidase, EC 3.5.1.-
   H2O + NAD+ → ADPribose + H+ + Nicotinamide  (cytosol)

95. Nicotinamidase, EC 3.5.1.19
   H2O + Nicotinamide → Nicotinate + Ammonium  (cytosol)
   Genes: pncA [WP_008810552_1]

96. Nicotinic acid mononucleotide pyrophosphorylase, EC 6.3.4.21
   ATP + H2O + Nicotinate + 5-Phospho-alpha-D-ribose 1-diphosphate → ADP + Nicotinate D-ribonucleotide + Phosphate + Diphosphate  (cytosol)
   Genes: pncB [WP_040603335_1]

97. NAD synthase (nh3), EC 6.3.1.5
   ATP + Deamino-NAD+ + Ammonium → AMP + H+ + NAD+ + Diphosphate  (cytosol)
   Genes: HMPREF9439_RS11340 [WP_008811723_1]

98. Ribosylnicotinamide kinase, EC 2.7.1.22
   ATP + N Ribosylnicotinamide C11H15N2O5 → ADP + H+ + NMN  (cytosol)
   Genes: HMPREF9439_RS05605 [WP_008864089_1]

99. O-succinylbenzoate-CoA synthase, EC 4.2.1.113
   2-Succinyl-6-hydroxy-2,4-cyclohexadiene-1-carboxylate → H2O + O-Succinylbenzoate  (cytosol)

100. O-succinylbenzoate-CoA ligase, EC 6.2.1.26
   ATP + CoA + O-Succinylbenzoate → AMP + Diphosphate + O-Succinylbenzoyl-CoA  (cytosol)
   Genes: HMPREF9439_RS12580 [WP_008865147_1]

101. 1,4-dihydroxy-2-napthoyl-CoA synthase
   H+ + O-Succinylbenzoyl-CoA → 1,4-dihydroxy-2-napthoyl-CoA + H2O  (cytosol)
   Genes: menB [WP_008865148_1]

102. 1,4-dihydroxy-2-napthoyl-CoA thioesterase
   1,4-dihydroxy-2-napthoyl-CoA + H2O → CoA + 1,4-Dihydroxy-2-naphthoate + H+  (cytosol)
   Genes: ybgC [WP_008812151_1]

103. Naphthoate synthase, EC 4.1.3.36
   O-Succinylbenzoyl-CoA → CoA + 1,4-Dihydroxy-2-naphthoate  (cytosol)
   Genes: menB [WP_008865148_1]

104. Coproporphyrinogen oxidase (O2 required), EC 1.3.3.3
   Coproporphyrinogen III + 2 H+ + O2 → 2 CO2 + 2 H2O + Protoporphyrinogen IX  (cytosol)
   Genes: hutW [WP_008864187_1] or hutW [WP_008864227_1]

105. Protoporphyrinogen oxidase (aerobic), EC 1.3.3.4
   1.5 O2 + Protoporphyrinogen IX → 3 H2O + Protoporphyrin  (cytosol)
   Genes: WP_008864979.1

106. Oxygen Independent coproporphyrinogen-III oxidase, EC 1.3.99.22
   2 S-Adenosyl-L-methionine + Coproporphyrinogen III → 2 CO2 + 2 5'-Deoxyadenosine + 2 L-Methionine + Protoporphyrinogen IX  (cytosol)
   Genes: hemN [WP_008864832_1] or hemW [WP_050789266_1]

107. Glutamate-1-semialdehyde aminotransferase, EC 5.4.3.8
   L-Glutamate 1-semialdehyde ⇌ 5-Amino-4-oxopentanoate  (cytosol)
   Genes: hemL [WP_008812201_1]

108. Porphobilinogen synthase, EC 4.2.1.24
   2 5-Amino-4-oxopentanoate → H+ + 2 H2O + Porphobilinogen  (cytosol)
   Genes: hemB [WP_040603351_1]

109. Hydroxymethylbilane synthase, EC 4.3.1.8
   H2O + 4 Porphobilinogen → Hydroxymethylbilane + 4 Ammonium  (cytosol)
   Genes: hemC [WP_008811720_1]

110. Uroporphyrinogen-III synthase, EC 4.2.1.75
   Hydroxymethylbilane → H2O + Uroporphyrinogen III  (cytosol)
   Genes: HMPREF9439_RS11330 [WP_008811721_1]

111. Uroporphyrinogen decarboxylase (uroporphyrinogen III), EC 4.1.1.37
   4 H+ + Uroporphyrinogen III → 4 CO2 + Coproporphyrinogen III  (cytosol)
   Genes: hemE [WP_008810366_1]

112. Glutamyl-tRNA reductase, EC 1.2.1.70
   L-Glutamyl-tRNA(Glu) + H+ + NADPH → L-Glutamate 1-semialdehyde + NADP+ + TRNA (Glu)  (cytosol)
   Genes: hemA [WP_008810134_1]

113. Glutamyl-tRNA synthetase, EC 6.1.1.24
   ATP + L-Glutamate + TRNA (Glu) → AMP + L-Glutamyl-tRNA(Glu) + Diphosphate  (cytosol)
   Genes: gluQRS [WP_008811712_1] or gltX [WP_040603596_1]

114. Pyridoxine 5-phosphate phosphatase, EC 3.1.3.74
   H2O + Pyridoxine 5'-phosphate → Phosphate + Pyridoxine  (cytosol)
   Genes: pdxY [WP_008863631_1]

115. Pyridoxine kinase, EC 2.7.1.35
   ATP + Pyridoxine → ADP + H+ + Pyridoxine 5'-phosphate  (cytosol)
   Genes: pdxY [WP_008863631_1]